Path2Models BMID000000141368: Riboflavin metabolism
Organism: Pelodictyon phaeoclathratiforme (strain DSM 5477 / BU-1)
12 reactions and 14 genes.
The model assigns no subsystems; reactions are grouped by the KEGG pathway of their KEGG reaction, so a group may be only a fragment of its pathway. Arrows are two-way because the pipeline did not curate directions.

reaction | equation | compartment | EC | gene rule | PMID
riboflavin-5-phosphate phosphohydrolase (acid optimum) | H2O + flavin mononucleotide <-> riboflavin + phosphate | intracellular | 3.1.3.-, 3.1.3.2 | Ppha_0918 | -
6,7-Dimethyl-8-(1-D-ribityl)lumazine:6,7-dimethyl-8-(1-D-ribityl)lumazine 2,3-butanediyltransferase | H(+) + riboflavin + 5-amino-6-(D-ribitylamino)uracil <-> H(+) + 2 6,7-dimethyl-8-(1-D-ribityl)lumazine | intracellular | 2.5.1.9 | Ppha_1886 or MetaCyc_GHBF_1924_MONOMER or MetaCyc_GHBF_2763_MONOMER | -
5-amino-6-(D-ribitylamino)uracil butanedionetransferase | H(+) + 6,7-dimethyl-8-(1-D-ribityl)lumazine + 2 H2O + phosphate <-> H(+) + 1-deoxy-L-glycero-tetrulose 4-phosphate + 5-amino-6-(D-ribitylamino)uracil | intracellular | 2.5.1.78, 2.5.1.9 | Ppha_2709 or MetaCyc_GHBF_2763_MONOMER | -
R07280 | 5-amino-6-(D-ribitylamino)uracil + phosphate <-> 5-amino-6-(5-phospho-D-ribitylamino)uracil + H2O | intracellular | 3.1.3.- | - | -
5-amino-6-(5-phosphoribitylamino)uracil:NADP+ 1'-oxidoreductase | H(+) + 5-amino-6-(5-phospho-D-ribosylamino)uracil + NADPH <-> 5-amino-6-(5-phospho-D-ribitylamino)uracil + NADP(+) | intracellular | 1.1.1.193 | Ppha_1890 or MetaCyc_GHBF_1928_MONOMER | -
FMNH2:NADP+ oxidoreductase | 2 H(+) + flavin mononucleotide + NADPH <-> FMNH2 + NADP(+) | intracellular | 1.5.1.-, 1.5.1.29, 1.5.1.38, 1.5.1.39 | MetaCyc_GHBF_773_MONOMER or MetaCyc_GHBF_1203_MONOMER or MetaCyc_GHBF_1933_MONOMER | -
R09083 | 5,6-dimethylbenzimidazole + H2O + D-erythrose 4-phosphate(2-) <-> FMNH2 + dioxygen | intracellular | 1.14.99.40 | Ppha_1263 | -
D-ribulose 5-phosphate formate-lyase (L-3,4-dihydroxybutan-2-one 4-phosphate-forming) | H(+) + 1-deoxy-L-glycero-tetrulose 4-phosphate + formate <-> D-ribulose 5-phosphate(2-) | intracellular | 4.1.99.12 | Ppha_0726 or MetaCyc_GHBF_740_MONOMER | -
ATP:riboflavin 5'-phosphotransferase | H(+) + flavin mononucleotide + ADP <-> riboflavin + ATP | intracellular | 2.7.1.26 | - | -
GTP 7,8-8,9-dihydrolase (diphosphate-forming) | 3 H2O + GTP <-> 2 H(+) + diphosphate(3-) + formate + 2,5-diamino-4-hydroxy-6-(5-phosphonatoribosylamino)pyrimidine(3-) | intracellular | 3.5.4.25 | Ppha_0726 or MetaCyc_GHBF_740_MONOMER | -
2,5-Diamino-6-hydroxy-4-(5-phosphoribosylamino)-pyrimidine 2-aminohydrolase | H(+) + H2O + 2,5-diamino-4-hydroxy-6-(5-phosphonatoribosylamino)pyrimidine(3-) <-> NH4(+) + 5-amino-6-(5-phospho-D-ribosylamino)uracil | intracellular | 3.5.4.26 | Ppha_1890 or MetaCyc_GHBF_1928_MONOMER | -
ATP:FMN adenylyltransferase | H(+) + ATP + flavin mononucleotide <-> diphosphate(3-) + FAD | intracellular | 2.7.7.2 | MetaCyc_GHBF_2648_MONOMER | -

Genes: Ppha_0726, MetaCyc_GHBF_740_MONOMER, Ppha_0918, Ppha_1890, MetaCyc_GHBF_1928_MONOMER, Ppha_2709, MetaCyc_GHBF_2763_MONOMER, Ppha_1886, MetaCyc_GHBF_1924_MONOMER, Ppha_1263, MetaCyc_GHBF_2648_MONOMER, MetaCyc_GHBF_773_MONOMER, MetaCyc_GHBF_1203_MONOMER, MetaCyc_GHBF_1933_MONOMER